One subsystem of AGORA2 Bifidobacterium pseudocatenulatum IPLA36007, a genome-scale metabolic model of Bifidobacterium pseudocatenulatum IPLA36007, version 2.01: 111 reactions and 9 genes.

1. myristoyl-1-acylglycerol-3-phosphate O-acyltransferase, EC 2.3.1.51
   1-tetradecanoyl-sn-glycerol 3-phosphate + Tetradecanoyl-CoA (n-C14:0CoA) → CoA + 1,2-ditetradecanoyl-sn-glycerol 3-phosphate  (cytosol)
   Genes: AW18_RS09065 or AW18_RS03480

2. CDP-diacylglycerol synthetase (n-C14:0), EC 2.7.7.41
   CTP + H+ + 1,2-ditetradecanoyl-sn-glycerol 3-phosphate → CDP-1,2-ditetradecanoylglycerol + Diphosphate  (cytosol)
   Genes: AW18_RS01075

3. Phosphatidylglycerol synthase (n-C14:0), EC 2.7.8.5
   CDP-1,2-ditetradecanoylglycerol + Glycerol 3-phosphate → CMP + H+ + Phosphatidylglycerophosphate (ditetradecanoyl, n-C14:0)  (cytosol)
   Genes: AW18_RS01130 or AW18_RS09015 or AW18_RS01155

4. palmitoyl-1-acylglycerol-3-phosphate O-acyltransferase, EC 2.3.1.51
   1-hexadecanoyl-sn-glycerol 3-phosphate + Palmitoyl-CoA (n-C16:0CoA) → CoA + 1,2-dihexadecanoyl-sn-glycerol 3-phosphate  (cytosol)
   Genes: AW18_RS09065 or AW18_RS03480

5. CDP-diacylglycerol synthetase (n-C16:0), EC 2.7.7.41
   CTP + H+ + 1,2-dihexadecanoyl-sn-glycerol 3-phosphate → CDP-1,2-dihexadecanoylglycerol + Diphosphate  (cytosol)
   Genes: AW18_RS01075

6. Phosphatidylglycerol synthase (n-C16:0), EC 2.7.8.5
   CDP-1,2-dihexadecanoylglycerol + Glycerol 3-phosphate → CMP + H+ + Phosphatidylglycerophosphate (dihexadecanoyl, n-C16:0)  (cytosol)
   Genes: AW18_RS01130 or AW18_RS09015 or AW18_RS01155

7. anteisopentadecanoyl-1-acylglycerol-3-phosphate O-acyltransferase, EC 2.3.1.51
   1-anteisopentadecanoyl-sn-glycerol 3-phosphate (12-methyl-tetradecanoyl, anteiso-C15) + fa4coa,Anteiso-C15:0 CoA Anteisopentadecanoyl-CoA → CoA + H+ + 1,2-dianteisopentadecanoyl-sn-glycerol 3-phosphate (12-methyl-tetradecanoyl, anteiso-C15)  (cytosol)
   Genes: AW18_RS03480 or AW18_RS09065

8. anteisopentadecanoyl-phosphatidate cytidylyltransferase, EC 2.7.7.41
   CTP + H+ + 1,2-dianteisopentadecanoyl-sn-glycerol 3-phosphate (12-methyl-tetradecanoyl, anteiso-C15) → CDP-1,2-dianteisopentadecanoylglycerol (12-methyl-tetradecanoyl, anteiso-C15) + Diphosphate  (cytosol)
   Genes: AW18_RS01075

9. anteisopentadecanoyl-CDPdiacylglycerolsn-glycerol-3-phosphate 3-phosphatidyltransferase, EC 2.7.8.5
   CDP-1,2-dianteisopentadecanoylglycerol (12-methyl-tetradecanoyl, anteiso-C15) + Glycerol 3-phosphate → CMP + H+ + Phosphatidylglycerophosphate (12-methyl-tetradecanoyl, anteiso-C15)  (cytosol)
   Genes: AW18_RS01155 or AW18_RS09015 or AW18_RS01130

10. isotetradecanoyl-1-acylglycerol-3-phosphate O-acyltransferase, EC 2.3.1.51
   1-isotetradecanoyl-sn-glycerol 3-phosphate (12-methyl-tridecanoyl, iso-C14) + fa1coa,Iso-C14:0 CoA Isotetradecanoyl-CoA → CoA + H+ + 1,2-diisotetradecanoyl-sn-glycerol 3-phosphate (12-methyl-tridecanoyl, iso-C14)  (cytosol)
   Genes: AW18_RS09065 or AW18_RS03480

11. isotetradecanoyl-phosphatidate cytidylyltransferase, EC 2.7.7.41
   CTP + H+ + 1,2-diisotetradecanoyl-sn-glycerol 3-phosphate (12-methyl-tridecanoyl, iso-C14) → CDP-1,2-diisotetradecanoylglycerol (12-methyl-tridecanoyl, iso-C14) + Diphosphate  (cytosol)
   Genes: AW18_RS01075

12. isotetradecanoyl-CDPdiacylglycerolsn-glycerol-3-phosphate 3-phosphatidyltransferase, EC 2.7.8.5
   CDP-1,2-diisotetradecanoylglycerol (12-methyl-tridecanoyl, iso-C14) + Glycerol 3-phosphate → CMP + H+ + Phosphatidylglycerophosphate (12-methyltridecanoyl, iso-C14)  (cytosol)
   Genes: AW18_RS01130 or AW18_RS01155 or AW18_RS09015

13. isopentadecanoyl-1-acylglycerol-3-phosphate O-acyltransferase, EC 2.3.1.51
   1-isopentadecanoyl-sn-glycerol 3-phosphate (13-methyl-tetradecanoyl, iso-C15) + fa3coa,Iso-C15:0 CoA Isopentadecanoyl-CoA → CoA + H+ + 1,2-diisopentadecanoyl-sn-glycerol 3-phosphate (13-methyl-tetradecanoyl, iso-C15)  (cytosol)
   Genes: AW18_RS09065 or AW18_RS03480

14. isopentadecanoyl-phosphatidate cytidylyltransferase, EC 2.7.7.41
   CTP + H+ + 1,2-diisopentadecanoyl-sn-glycerol 3-phosphate (13-methyl-tetradecanoyl, iso-C15) → CDP-1,2-diisopentadecanoylglycerol (13-methyl-tetradecanoyl, iso-C15) + Diphosphate  (cytosol)
   Genes: AW18_RS01075

15. isopentadecanoyl-CDPdiacylglycerolsn-glycerol-3-phosphate 3-phosphatidyltransferase, EC 2.7.8.5
   CDP-1,2-diisopentadecanoylglycerol (13-methyl-tetradecanoyl, iso-C15) + Glycerol 3-phosphate → CMP + H+ + Phosphatidylglycerophosphate (13-methyltetradecanoyl, iso-C15)  (cytosol)
   Genes: AW18_RS01130 or AW18_RS09015 or AW18_RS01155

16. isohexadecanoyl-1-acylglycerol-3-phosphate O-acyltransferase, EC 2.3.1.51
   1-isohexadecanoyl-sn-glycerol 3-phosphate (14-methyl-pentadecanoyl, iso-C16) + fa6coa,Iso-C16:0 CoA Isohexadecanoyl-CoA → CoA + H+ + 1,2-diisohexadecanoyl-sn-glycerol 3-phosphate (14-methyl-pentadecanoyl, iso-C16)  (cytosol)
   Genes: AW18_RS09065 or AW18_RS03480

17. isohexadecanoyl-phosphatidate cytidylyltransferase, EC 2.7.7.41
   CTP + H+ + 1,2-diisohexadecanoyl-sn-glycerol 3-phosphate (14-methyl-pentadecanoyl, iso-C16) → CDP-1,2-diisohexadecanoylglycerol (14-methyl-pentadecanoyl, iso-C16) + Diphosphate  (cytosol)
   Genes: AW18_RS01075

18. isohexadecanoyl-CDPdiacylglycerolsn-glycerol-3-phosphate 3-phosphatidyltransferase, EC 2.7.8.5
   CDP-1,2-diisohexadecanoylglycerol (14-methyl-pentadecanoyl, iso-C16) + Glycerol 3-phosphate → CMP + H+ + Phosphatidylglycerophosphate (14-methylpentadecanoyl, iso-C16)  (cytosol)
   Genes: AW18_RS01155 or AW18_RS09015 or AW18_RS01130

19. 1-tetradecanoyl-sn-glycerol 3-phosphate O-acyltransferase (n-C12:0), EC 2.3.1.51
   1-acyl-sn-glycerol 3-phosphate(2-) + Dodecanoyl-ACP (n-C12:0ACP) → acyl carrier protein + 1,2-didodecanoyl-sn-glycerol 3-phosphate  (cytosol)
   Genes: AW18_RS03480 or AW18_RS09065

20. CDP-diacylglycerol synthetase (n-C12:0), EC 2.7.7.41
   CTP + H+ + 1,2-didodecanoyl-sn-glycerol 3-phosphate → CDP-1,2-didodecanoylglycerol + Diphosphate  (cytosol)
   Genes: AW18_RS01075

21. Phosphatidylglycerol synthase (n-C12:0), EC 2.7.8.5
   CDP-1,2-didodecanoylglycerol + Glycerol 3-phosphate → CMP + H+ + Phosphatidylglycerophosphate (didodecanoyl, n-C12:0)  (cytosol)
   Genes: AW18_RS01130 or AW18_RS09015 or AW18_RS01155

22. 1-tetradecanoyl-sn-glycerol 3-phosphate O-acyltransferase (n-C14:0), EC 2.3.1.51
   1-tetradecanoyl-sn-glycerol 3-phosphate + Myristoyl-ACP (n-C14:0ACP) → acyl carrier protein + 1,2-ditetradecanoyl-sn-glycerol 3-phosphate  (cytosol)
   Genes: AW18_RS03480 or AW18_RS09065

23. 1-tetradec-7-enoyl-sn-glycerol 3-phosphate O-acyltransferase (n-C14:1), EC 2.3.1.51
   1-tetradec-7-enoyl-sn-glycerol 3-phosphate + cis-tetradec-7-enoyl-[acyl-carrier protein] (n-C14:1) → acyl carrier protein + 1,2-ditetradec-7-enoyl-sn-glycerol 3-phosphate  (cytosol)
   Genes: AW18_RS03480 or AW18_RS09065

24. CDP-diacylglycerol synthetase (n-C14:1), EC 2.7.7.41
   CTP + H+ + 1,2-ditetradec-7-enoyl-sn-glycerol 3-phosphate → CDP-1,2-ditetradec-7-enoylglycerol + Diphosphate  (cytosol)
   Genes: AW18_RS01075

25. Phosphatidylglycerol synthase (n-C14:1), EC 2.7.8.5
   CDP-1,2-ditetradec-7-enoylglycerol + Glycerol 3-phosphate → CMP + H+ + Phosphatidylglycerophosphate (ditetradec-7-enoyl, n-C14:1)  (cytosol)
   Genes: AW18_RS01130 or AW18_RS09015 or AW18_RS01155

26. 1-hexadecanoyl-sn-glycerol 3-phosphate O-acyltransferase (n-C16:0), EC 2.3.1.51
   1-hexadecanoyl-sn-glycerol 3-phosphate + Palmitoyl-ACP (n-C16:0ACP) → acyl carrier protein + 1,2-dihexadecanoyl-sn-glycerol 3-phosphate  (cytosol)
   Genes: AW18_RS09065 or AW18_RS03480

27. 1-hexadec-7-enoyl-sn-glycerol 3-phosphate O-acyltransferase (n-C16:1), EC 2.3.1.51
   1-hexadec-9-enoyl-sn-glycerol 3-phosphate + cis-hexadec-9-enoyl-[acyl-carrier protein] (n-C16:1) → acyl carrier protein + 1,2-dihexadec-9-enoyl-sn-glycerol 3-phosphate  (cytosol)
   Genes: AW18_RS03480 or AW18_RS09065

28. CDP-diacylglycerol synthetase (n-C16:1), EC 2.7.7.41
   CTP + H+ + 1,2-dihexadec-9-enoyl-sn-glycerol 3-phosphate → CDP-1,2-dihexadec-9-enoylglycerol + Diphosphate  (cytosol)
   Genes: AW18_RS01075

29. Phosphatidylglycerol synthase (n-C16:1), EC 2.7.8.5
   CDP-1,2-dihexadec-9-enoylglycerol + Glycerol 3-phosphate → CMP + H+ + Phosphatidylglycerophosphate (dihexadec-9-enoyl, n-C16:1)  (cytosol)
   Genes: AW18_RS01155 or AW18_RS09015 or AW18_RS01130

30. 1-octadec-7-enoyl-sn-glycerol 3-phosphate O-acyltransferase (n-C18:1), EC 2.3.1.51
   1-octadec-11-enoyl-sn-glycerol 3-phosphate + cis-octadec-11-enoyl-[acyl-carrier protein] (n-C18:1) → acyl carrier protein + 1,2-dioctadec-11-enoyl-sn-glycerol 3-phosphate  (cytosol)
   Genes: AW18_RS03480 or AW18_RS09065

31. CDP-diacylglycerol synthetase (n-C18:1), EC 2.7.7.41
   CTP + H+ + 1,2-dioctadec-11-enoyl-sn-glycerol 3-phosphate → CDP-1,2-dioctadec-11-enoylglycerol + Diphosphate  (cytosol)
   Genes: AW18_RS01075

32. Phosphatidylglycerol synthase (n-C18:1), EC 2.7.8.5
   CDP-1,2-dioctadec-11-enoylglycerol + Glycerol 3-phosphate → CMP + H+ + Phosphatidylglycerophosphate (dioctadec-11-enoyl, n-C18:1)  (cytosol)
   Genes: AW18_RS09015 or AW18_RS01155 or AW18_RS01130

33. Glycerophosphodiester Phosphodiesterase (Glycerophosphocholine), EC 3.1.4.2, 3.1.4.46
   sn-Glycero-3-phosphocholine + H2O → Choline + Glycerol 3-phosphate + H+  (cytosol)
   Genes: AW18_RS03875

34. glycerol-3-phosphate acyltransferase (C18:0), EC 2.3.1.15
   Glycerol 3-phosphate + Octadecanoyl-ACP (n-C18:0ACP) → 1-octadecanoyl-sn-glycerol 3-phosphate + acyl carrier protein  (cytosol)

35. stearoyl-1-acylglycerol-3-phosphate O-acyltransferase, EC 2.3.1.51
   1-octadecanoyl-sn-glycerol 3-phosphate + Stearoyl-CoA (n-C18:0CoA) → CoA + 1,2-dioctadecanoyl-sn-glycerol 3-phosphate  (cytosol)
   Genes: AW18_RS09065 or AW18_RS03480

36. CDP-diacylglycerol synthetase (n-C18:0), EC 2.7.7.41
   CTP + H+ + 1,2-dioctadecanoyl-sn-glycerol 3-phosphate → CDP-1,2-dioctadecanoylglycerol + Diphosphate  (cytosol)
   Genes: AW18_RS01075

37. Phosphatidylglycerol synthase (n-C18:0), EC 2.7.8.5
   CDP-1,2-dioctadecanoylglycerol + Glycerol 3-phosphate → CMP + H+ + Phosphatidylglycerophosphate (dioctadecanoyl, n-C18:0)  (cytosol)
   Genes: AW18_RS01155 or AW18_RS09015 or AW18_RS01130

38. phosphatidylglycerol phosphate phosphatase (n-C18:0), EC 3.1.3.27
   H2O + Phosphatidylglycerophosphate (dioctadecanoyl, n-C18:0) → Phosphatidylglycerol (dioctadecanoyl, n-C18:0) + phosphate  (cytosol)

39. stearoyl-cardiolipin synthase, EC 2.7.8.-
   2 Phosphatidylglycerol (dioctadecanoyl, n-C18:0) ⇌ cardiolipin (tetraoctadecanoyl, n-C18:0) + Glycerol  (cytosol)

40. anteisoheptadecanoyl-cardiolipin synthase, EC 2.7.8.-
   2 Phosphatidylglycerol (14-methyl-hexadecanoyl, anteiso-C17) ⇌ cardiolipin (14-methyl-hexadecanoyl, anteiso-C17) + Glycerol  (cytosol)

41. isoheptadecanoyl-cardiolipin synthase, EC 2.7.8.-
   2 Phosphatidylglycerol (15-methyl-hexadecanoyl, iso-C17) ⇌ cardiolipin (15-methyl-hexadecanoyl, iso-C17) + Glycerol  (cytosol)

42. Phosphatidylserine syntase (n-C18:0), EC 2.7.8.8
   CDP-1,2-dioctadecanoylglycerol + L-serine → CMP + H+ + phosphatidylserine (dioctadecanoyl, n-C18:0)  (cytosol)

43. Phosphatidylserine decarboxylase (n-C18:0), EC 4.1.1.65
   H+ + phosphatidylserine (dioctadecanoyl, n-C18:0) → CO2 + phosphatidylethanolamine (dioctadecanoyl, n-C18:0)  (cytosol)

44. Phosphatidate phosphatase (n-C18:0), EC 3.1.3.4
   H2O + 1,2-dioctadecanoyl-sn-glycerol 3-phosphate → 1,2-Diacyl-sn-glycerol (dioctadecanoyl, n-C18:0) + phosphate  (cytosol)

45. diacylglycerol kinase (n-C18:0), EC 2.7.1.107
   1,2-Diacyl-sn-glycerol (dioctadecanoyl, n-C18:0) + ATP → ADP + H+ + 1,2-dioctadecanoyl-sn-glycerol 3-phosphate  (cytosol)

46. 1-octadecanoyl-sn-glycerol 3-phosphate O-acyltransferase (n-C18:0), EC 2.3.1.51
   1-octadecanoyl-sn-glycerol 3-phosphate + Octadecanoyl-ACP (n-C18:0ACP) → acyl carrier protein + 1,2-dioctadecanoyl-sn-glycerol 3-phosphate  (cytosol)
   Genes: AW18_RS09065 or AW18_RS03480

47. Lysophospholipase L1 (2-acylglycerophosphotidate, n-C18:0), EC 3.1.1.5
   1-octadecanoyl-sn-glycerol 3-phosphate + H2O → Glycerol 3-phosphate + H+ + octadecanoate (n-C18:0)  (cytosol)
   Genes: AW18_RS04315

48. anteisoheptadecanoyl-glycerol-3-phosphate O-acyltransferase, EC 2.3.1.15
   fa12coa,Anteiso-C17:0 CoA Anteisoheptadecanoyl-CoA + Glycerol 3-phosphate → 1-anteisoheptadecanoyl-sn-glycerol 3-phosphate (14-methyl-hexadecanoyl, anteiso-C17) + CoA  (cytosol)

49. anteisoheptadecanoyl-1-acylglycerol-3-phosphate O-acyltransferase, EC 2.3.1.51
   1-anteisoheptadecanoyl-sn-glycerol 3-phosphate (14-methyl-hexadecanoyl, anteiso-C17) + fa12coa,Anteiso-C17:0 CoA Anteisoheptadecanoyl-CoA → CoA + 1,2-dianteisoheptadecanoyl-sn-glycerol 3-phosphate (14-methyl-hexadecanoyl, anteiso-C17)  (cytosol)
   Genes: AW18_RS09065 or AW18_RS03480

50. anteisoheptadecanoyl-phosphatidate cytidylyltransferase, EC 2.7.7.41
   CTP + H+ + 1,2-dianteisoheptadecanoyl-sn-glycerol 3-phosphate (14-methyl-hexadecanoyl, anteiso-C17) → CDP-1,2-dianteisoheptadecanoylglycerol (14-methyl-hexadecanoyl, anteiso-C17) + Diphosphate  (cytosol)
   Genes: AW18_RS01075

51. anteisoheptadecanoyl-CDPdiacylglycerolsn-glycerol-3-phosphate 3-phosphatidyltransferase, EC 2.7.8.5
   CDP-1,2-dianteisoheptadecanoylglycerol (14-methyl-hexadecanoyl, anteiso-C17) + Glycerol 3-phosphate → CMP + H+ + Phosphatidylglycerophosphate (14-methyl-hexadecanoyl, anteiso-C17)  (cytosol)
   Genes: AW18_RS01130 or AW18_RS01155 or AW18_RS09015

52. anteisoheptadecanoyl-Phosphatidylglycerophosphate phosphohydrolase, EC 3.1.3.27
   H2O + Phosphatidylglycerophosphate (14-methyl-hexadecanoyl, anteiso-C17) → Phosphatidylglycerol (14-methyl-hexadecanoyl, anteiso-C17) + phosphate  (cytosol)

53. anteisoheptadecanoyl-CDPdiacylglycerol-serine O-phosphatidyltransferase, EC 2.7.8.8
   CDP-1,2-dianteisoheptadecanoylglycerol (14-methyl-hexadecanoyl, anteiso-C17) + L-serine → CMP + H+ + Phosphatidylserine (14-methyl-hexadecanoyl, anteiso-C17)  (cytosol)

54. anteisoheptadecanoyl-phosphatidylserine decarboxylase, EC 4.1.1.65
   H+ + Phosphatidylserine (14-methyl-hexadecanoyl, anteiso-C17) → CO2 + Phosphatidylethanolamine (14-methyl-hexadecanoyl, anteiso-C17)  (cytosol)

55. anteisoheptadecanoyl-phosphatidic acid phosphatase, EC 3.1.3.4
   H2O + 1,2-dianteisoheptadecanoyl-sn-glycerol 3-phosphate (14-methyl-hexadecanoyl, anteiso-C17) → 1,2-Dianteisoheptadecanoyl-sn-glycerol + phosphate  (cytosol)

56. anteisoheptadecanoyl-UDP-glucosyltransferase (monoglucosyl)
   1,2-Dianteisoheptadecanoyl-sn-glycerol + UDPglucose ⇌ H+ + Monoglucosyl-1,2 dianteisoheptadecanoylglycerol + UDP  (cytosol)

57. anteisoheptadecanoyl-UDP-glucosyltransferase (diglucosyl)
   Monoglucosyl-1,2 dianteisoheptadecanoylglycerol + UDPglucose ⇌ Diglucosyl-1,2 dianteisoheptadecanoylglycerol + H+ + UDP  (cytosol)

58. isoheptadecanoyl-glycerol-3-phosphate O-acyltransferase, EC 2.3.1.15
   Glycerol 3-phosphate + fa11coa, Iso-C17:0 CoA Isoheptadecanoyl-CoA → 1-isoheptadecanoyl-sn-glycerol 3-phosphate (15-methyl-hexadecanoyl, iso-C17) + CoA  (cytosol)

59. isoheptadecanoyl-1-acylglycerol-3-phosphate O-acyltransferase, EC 2.3.1.51
   1-isoheptadecanoyl-sn-glycerol 3-phosphate (15-methyl-hexadecanoyl, iso-C17) + fa11coa, Iso-C17:0 CoA Isoheptadecanoyl-CoA → CoA + 1,2-diisoheptadecanoyl-sn-glycerol 3-phosphate (15-methyl-hexadecanoyl, iso-C17)  (cytosol)
   Genes: AW18_RS09065 or AW18_RS03480

60. isoheptadecanoyl-phosphatidate cytidylyltransferase, EC 2.7.7.41
   CTP + H+ + 1,2-diisoheptadecanoyl-sn-glycerol 3-phosphate (15-methyl-hexadecanoyl, iso-C17) → CDP-1,2-diisoheptadecanoylglycerol (15-methyl-hexadecanoyl, iso-C17) + Diphosphate  (cytosol)
   Genes: AW18_RS01075

61. isoheptadecanoyl-CDPdiacylglycerolsn-glycerol-3-phosphate 3-phosphatidyltransferase, EC 2.7.8.5
   CDP-1,2-diisoheptadecanoylglycerol (15-methyl-hexadecanoyl, iso-C17) + Glycerol 3-phosphate → CMP + H+ + Phosphatidylglycerophosphate (15-methyl-hexadecanoyl, iso-C17)  (cytosol)
   Genes: AW18_RS09015 or AW18_RS01155 or AW18_RS01130

62. isoheptadecanoyl-Phosphatidylglycerophosphate phosphohydrolase, EC 3.1.3.27
   H2O + Phosphatidylglycerophosphate (15-methyl-hexadecanoyl, iso-C17) → Phosphatidylglycerol (15-methyl-hexadecanoyl, iso-C17) + phosphate  (cytosol)

63. isoheptadecanoyl-CDPdiacylglycerol-serine O-phosphatidyltransferase, EC 2.7.8.8
   CDP-1,2-diisoheptadecanoylglycerol (15-methyl-hexadecanoyl, iso-C17) + L-serine → CMP + H+ + Phosphatidylserine (15-methyl-hexadecanoyl, iso-C17)  (cytosol)

64. isoheptadecanoyl-phosphatidylserine decarboxylase, EC 4.1.1.65
   H+ + Phosphatidylserine (15-methyl-hexadecanoyl, iso-C17) → CO2 + Phosphatidylethanolamine (15-methyl-hexadecanoyl, iso-C17)  (cytosol)

65. isoheptadecanoyl-phosphatidic acid phosphatase, EC 3.1.3.4
   H2O + 1,2-diisoheptadecanoyl-sn-glycerol 3-phosphate (15-methyl-hexadecanoyl, iso-C17) → 1,2-Diisoheptadecanoyl-sn-glycerol + phosphate  (cytosol)

66. glycerol-3-phosphate cytidylyltransferase, EC 2.7.7.39
   CTP + Glycerol 3-phosphate + H+ → CDPglycerol + Diphosphate  (cytosol)

67. Glycerol-3-Phosphate Dehydrogenase (NAD), EC 1.1.1.94
   Glycerol 3-phosphate + NAD+ ⇌ Dihydroxyacetone phosphate + H+ + NADH  (cytosol)
   Genes: AW18_RS03475

68. glycerol-3-phosphate dehydrogenase (NADP), EC 1.1.1.94
   Glycerol 3-phosphate + NADP+ → Dihydroxyacetone phosphate + H+ + NADPH  (cytosol)
   Genes: AW18_RS03475

69. Lysophospholipase L1 (2-acylglycerophosphotidate, n-C12:0), EC 3.1.1.5
   1-acyl-sn-glycerol 3-phosphate(2-) + H2O → laurate + Glycerol 3-phosphate + H+  (cytosol)
   Genes: AW18_RS04315

70. Lysophospholipase L1 (2-acylglycerophosphotidate, n-C14:0), EC 3.1.1.5
   1-tetradecanoyl-sn-glycerol 3-phosphate + H2O → Glycerol 3-phosphate + H+ + tetradecanoate (n-C14:0)  (cytosol)
   Genes: AW18_RS04315

71. Lysophospholipase L1 (2-acylglycerophosphotidate, n-C14:1), EC 3.1.1.5
   1-tetradec-7-enoyl-sn-glycerol 3-phosphate + H2O → Glycerol 3-phosphate + H+ + tetradecenoate (n-C14:1)  (cytosol)
   Genes: AW18_RS04315

72. Lysophospholipase L1 (2-acylglycerophosphotidate, n-C16:0), EC 3.1.1.5
   1-hexadecanoyl-sn-glycerol 3-phosphate + H2O → Glycerol 3-phosphate + H+ + Hexadecanoate (n-C16:0)  (cytosol)
   Genes: AW18_RS04315

73. Lysophospholipase L1 (2-acylglycerophosphotidate, n-C16:1), EC 3.1.1.5
   1-hexadec-9-enoyl-sn-glycerol 3-phosphate + H2O → Glycerol 3-phosphate + H+ + Hexadecenoate (n-C16:1)  (cytosol)
   Genes: AW18_RS04315

74. Lysophospholipase L1 (2-acylglycerophosphotidate, n-C18:1), EC 3.1.1.5
   1-octadec-11-enoyl-sn-glycerol 3-phosphate + H2O → Glycerol 3-phosphate + H+ + octadecenoate (n-C18:1)  (cytosol)
   Genes: AW18_RS04315

75. Lysophospholipase L1 (2-acylglycerophosphoethanolamine, n-C12:0), EC 3.1.1.5
   1-Acyl-sn-glycero-3-phosphoethanolamine (n-C12:0) + H2O → laurate + sn-Glycero-3-phosphoethanolamine + H+  (cytosol)
   Genes: AW18_RS04315

76. Glycerophosphodiester phosphodiesterase (Glycerophosphoethanolamine), EC 3.1.4.46
   sn-Glycero-3-phosphoethanolamine + H2O → Ethanolamine + Glycerol 3-phosphate + H+  (cytosol)
   Genes: AW18_RS03875

77. Lysophospholipase L1 (2-acylglycerophosphoethanolamine, n-C14:0), EC 3.1.1.5
   1-Acyl-sn-glycero-3-phosphoethanolamine (n-C14:0) + H2O → sn-Glycero-3-phosphoethanolamine + H+ + tetradecanoate (n-C14:0)  (cytosol)
   Genes: AW18_RS04315

78. Lysophospholipase L1 (2-acylglycerophosphoethanolamine, n-C14:1), EC 3.1.1.5
   1-Acyl-sn-glycero-3-phosphoethanolamine (n-C14:1) + H2O → sn-Glycero-3-phosphoethanolamine + H+ + tetradecenoate (n-C14:1)  (cytosol)
   Genes: AW18_RS04315

79. Lysophospholipase L1 (2-acylglycerophosphoethanolamine, n-C16:0), EC 3.1.1.5
   1-Acyl-sn-glycero-3-phosphoethanolamine (n-C16:0) + H2O → sn-Glycero-3-phosphoethanolamine + H+ + Hexadecanoate (n-C16:0)  (cytosol)
   Genes: AW18_RS04315

80. Lysophospholipase L1 (2-acylglycerophosphoethanolamine, n-C16:1), EC 3.1.1.5
   1-Acyl-sn-glycero-3-phosphoethanolamine (n-C16:1) + H2O → sn-Glycero-3-phosphoethanolamine + H+ + Hexadecenoate (n-C16:1)  (cytosol)
   Genes: AW18_RS04315

81. Lysophospholipase L1 (2-acylglycerophosphoethanolamine, n-C18:0), EC 3.1.1.5
   1-Acyl-sn-glycero-3-phosphoethanolamine (n-C18:0) + H2O → sn-Glycero-3-phosphoethanolamine + H+ + octadecanoate (n-C18:0)  (cytosol)
   Genes: AW18_RS04315

82. Lysophospholipase L1 (2-acylglycerophosphoethanolamine, n-C18:1), EC 3.1.1.5
   1-Acyl-sn-glycero-3-phosphoethanolamine (n-C18:1) + H2O → sn-Glycero-3-phosphoethanolamine + H+ + octadecenoate (n-C18:1)  (cytosol)
   Genes: AW18_RS04315

83. Lysophospholipase L1 (2-acylglycerophosphoglycerol, n-C12:0), EC 3.1.1.5
   1-Acyl-sn-glycero-3-phosphoglycerol (n-C12:0) + H2O → laurate + Glycerophosphoglycerol + H+  (cytosol)
   Genes: AW18_RS04315

84. Glycerophosphodiester phosphodiesterase (Glycerophosphoglycerol), EC 3.1.4.46
   Glycerophosphoglycerol + H2O → Glycerol 3-phosphate + Glycerol + H+  (cytosol)
   Genes: AW18_RS03875

85. Lysophospholipase L1 (2-acylglycerophosphoglycerol, n-C14:0), EC 3.1.1.5
   1-Acyl-sn-glycero-3-phosphoglycerol (n-C14:0) + H2O → Glycerophosphoglycerol + H+ + tetradecanoate (n-C14:0)  (cytosol)
   Genes: AW18_RS04315

86. Lysophospholipase L1 (2-acylglycerophosphoglycerol, n-C14:1), EC 3.1.1.5
   1-Acyl-sn-glycero-3-phosphoglycerol (n-C14:1) + H2O → Glycerophosphoglycerol + H+ + tetradecenoate (n-C14:1)  (cytosol)
   Genes: AW18_RS04315

87. Lysophospholipase L1 (2-acylglycerophosphoglycerol, n-C16:0), EC 3.1.1.5
   1-Acyl-sn-glycero-3-phosphoglycerol (n-C16:0) + H2O → Glycerophosphoglycerol + H+ + Hexadecanoate (n-C16:0)  (cytosol)
   Genes: AW18_RS04315

88. Lysophospholipase L1 (2-acylglycerophosphoglycerol, n-C16:1), EC 3.1.1.5
   1-Acyl-sn-glycero-3-phosphoglycerol (n-C16:1) + H2O → Glycerophosphoglycerol + H+ + Hexadecenoate (n-C16:1)  (cytosol)
   Genes: AW18_RS04315

89. Lysophospholipase L1 (2-acylglycerophosphoglycerol, n-C18:0), EC 3.1.1.5
   1-Acyl-sn-glycero-3-phosphoglycerol (n-C18:0) + H2O → Glycerophosphoglycerol + H+ + octadecanoate (n-C18:0)  (cytosol)
   Genes: AW18_RS04315

90. Lysophospholipase L1 (2-acylglycerophosphoglycerol, n-C18:1), EC 3.1.1.5
   1-Acyl-sn-glycero-3-phosphoglycerol (n-C18:1) + H2O → Glycerophosphoglycerol + H+ + octadecenoate (n-C18:1)  (cytosol)
   Genes: AW18_RS04315

91. Lysophospholipase L2 (2-acylglycerophosphotidate, n-C12:0), EC 3.1.1.5
   2-dodecanoyl-sn-glycerol 3-phosphate + H2O → laurate + Glycerol 3-phosphate + 2 H+  (cytosol)
   Genes: AW18_RS04315

92. Lysophospholipase L2 (2-acylglycerophosphotidate, n-C14:0), EC 3.1.1.5
   2-tetradecanoyl-sn-glycerol 3-phosphate + H2O → Glycerol 3-phosphate + 2 H+ + tetradecanoate (n-C14:0)  (cytosol)
   Genes: AW18_RS04315

93. Lysophospholipase L2 (2-acylglycerophosphotidate, n-C14:1), EC 3.1.1.5
   2-tetradec-7-enoyl-sn-glycerol 3-phosphate + H2O → Glycerol 3-phosphate + 2 H+ + tetradecenoate (n-C14:1)  (cytosol)
   Genes: AW18_RS04315

94. Lysophospholipase L2 (2-acylglycerophosphotidate, n-C16:0), EC 3.1.1.5
   2-hexadecanoyl-sn-glycerol 3-phosphate + H2O → Glycerol 3-phosphate + 2 H+ + Hexadecanoate (n-C16:0)  (cytosol)
   Genes: AW18_RS04315

95. Lysophospholipase L2 (2-acylglycerophosphotidate, n-C16:1), EC 3.1.1.5
   2-hexadec-9-enoyl-sn-glycerol 3-phosphate + H2O → Glycerol 3-phosphate + 2 H+ + Hexadecenoate (n-C16:1)  (cytosol)
   Genes: AW18_RS04315

96. Lysophospholipase L2 (2-acylglycerophosphotidate, n-C18:0), EC 3.1.1.5
   2-octadecanoyl-sn-glycerol 3-phosphate + H2O → Glycerol 3-phosphate + 2 H+ + octadecanoate (n-C18:0)  (cytosol)
   Genes: AW18_RS04315

97. Lysophospholipase L2 (2-acylglycerophosphotidate, n-C18:1), EC 3.1.1.5
   2-octadec-11-enoyl-sn-glycerol 3-phosphate + H2O → Glycerol 3-phosphate + 2 H+ + octadecenoate (n-C18:1)  (cytosol)
   Genes: AW18_RS04315

98. Lysophospholipase L2 (2-acylglycerophosphoethanolamine, n-C12:0), EC 3.1.1.5
   2-Acyl-sn-glycero-3-phosphoethanolamine (n-C12:0) + H2O → laurate + sn-Glycero-3-phosphoethanolamine + H+  (cytosol)
   Genes: AW18_RS04315

99. Lysophospholipase L2 (2-acylglycerophosphoethanolamine, n-C14:0), EC 3.1.1.5
   2-Acyl-sn-glycero-3-phosphoethanolamine (n-C14:0) + H2O → sn-Glycero-3-phosphoethanolamine + H+ + tetradecanoate (n-C14:0)  (cytosol)
   Genes: AW18_RS04315

100. Lysophospholipase L2 (2-acylglycerophosphoethanolamine, n-C14:1), EC 3.1.1.5
   2-Acyl-sn-glycero-3-phosphoethanolamine (n-C14:1) + H2O → sn-Glycero-3-phosphoethanolamine + H+ + tetradecenoate (n-C14:1)  (cytosol)
   Genes: AW18_RS04315

101. Lysophospholipase L2 (2-acylglycerophosphoethanolamine, n-C16:0), EC 3.1.1.5
   2-Acyl-sn-glycero-3-phosphoethanolamine (n-C16:0) + H2O → sn-Glycero-3-phosphoethanolamine + H+ + Hexadecanoate (n-C16:0)  (cytosol)
   Genes: AW18_RS04315

102. Lysophospholipase L2 (2-acylglycerophosphoethanolamine, n-C16:1), EC 3.1.1.5
   2-Acyl-sn-glycero-3-phosphoethanolamine (n-C16:1) + H2O → sn-Glycero-3-phosphoethanolamine + H+ + Hexadecenoate (n-C16:1)  (cytosol)
   Genes: AW18_RS04315

103. Lysophospholipase L2 (2-acylglycerophosphoethanolamine, n-C18:0), EC 3.1.1.5
   2-Acyl-sn-glycero-3-phosphoethanolamine (n-C18:0) + H2O → sn-Glycero-3-phosphoethanolamine + H+ + octadecanoate (n-C18:0)  (cytosol)
   Genes: AW18_RS04315

104. Lysophospholipase L2 (2-acylglycerophosphoethanolamine, n-C18:1), EC 3.1.1.5
   2-Acyl-sn-glycero-3-phosphoethanolamine (n-C18:1) + H2O → sn-Glycero-3-phosphoethanolamine + H+ + octadecenoate (n-C18:1)  (cytosol)
   Genes: AW18_RS04315

105. Lysophospholipase L2 (2-acylglycerophosphoglycerol, n-C12:0), EC 3.1.1.5
   2-Acyl-sn-glycero-3-phosphoglycerol (n-C12:0) + H2O → laurate + Glycerophosphoglycerol + H+  (cytosol)
   Genes: AW18_RS04315

106. Lysophospholipase L2 (2-acylglycerophosphoglycerol, n-C14:0), EC 3.1.1.5
   2-Acyl-sn-glycero-3-phosphoglycerol (n-C14:0) + H2O → Glycerophosphoglycerol + H+ + tetradecanoate (n-C14:0)  (cytosol)
   Genes: AW18_RS04315

107. Lysophospholipase L2 (2-acylglycerophosphoglycerol, n-C14:1), EC 3.1.1.5
   2-Acyl-sn-glycero-3-phosphoglycerol (n-C14:1) + H2O → Glycerophosphoglycerol + H+ + tetradecenoate (n-C14:1)  (cytosol)
   Genes: AW18_RS04315

108. Lysophospholipase L2 (2-acylglycerophosphoglycerol, n-C16:0), EC 3.1.1.5
   2-Acyl-sn-glycero-3-phosphoglycerol (n-C16:0) + H2O → Glycerophosphoglycerol + H+ + Hexadecanoate (n-C16:0)  (cytosol)
   Genes: AW18_RS04315

109. Lysophospholipase L2 (2-acylglycerophosphoglycerol, n-C16:1), EC 3.1.1.5
   2-Acyl-sn-glycero-3-phosphoglycerol (n-C16:1) + H2O → Glycerophosphoglycerol + H+ + Hexadecenoate (n-C16:1)  (cytosol)
   Genes: AW18_RS04315

110. Lysophospholipase L2 (2-acylglycerophosphoglycerol, n-C18:0), EC 3.1.1.5
   2-Acyl-sn-glycero-3-phosphoglycerol (n-C18:0) + H2O → Glycerophosphoglycerol + H+ + octadecanoate (n-C18:0)  (cytosol)
   Genes: AW18_RS04315

111. Lysophospholipase L2 (2-acylglycerophosphoglycerol, n-C18:1), EC 3.1.1.5
   2-Acyl-sn-glycero-3-phosphoglycerol (n-C18:1) + H2O → Glycerophosphoglycerol + H+ + octadecenoate (n-C18:1)  (cytosol)
   Genes: AW18_RS04315

Genes: AW18_RS09065, AW18_RS03480, AW18_RS01075, AW18_RS03475, AW18_RS03875, AW18_RS04315, AW18_RS01130, AW18_RS09015, AW18_RS01155

Subsystem: Glycerophospholipid metabolism